Path2Models BMID000000141928: genome-scale metabolic model of Pelagibacter ubique (strain HTCC1062)
Generated automatically from KEGG and MetaCyc with the SuBliMinaL Toolbox for the Path2Models project (PMID 24180668). The file also holds 819 placeholder transport steps without genes, one for each metabolite, which are not listed.

The model has 739 reactions, 1580 metabolites and 414 genes. Metabolites by compartment: intracellular 774, extracellular 773, biomass 33.
The model assigns no subsystems; reactions are grouped by the KEGG pathway of their KEGG reaction, so a group may be only a fragment of its pathway. Arrows are two-way because the pipeline did not curate directions.

Subsystems (reactions, genes):
- Purine metabolism: 53, 42
- Fatty acid biosynthesis: 42, 12
- Arginine and proline metabolism: 36, 26
- Pyrimidine metabolism: 35, 33
- Pyruvate metabolism: 33, 35
- Glycolysis / Gluconeogenesis: 32, 29
- Glycine, serine and threonine metabolism: 32, 37
- Cysteine and methionine metabolism: 28, 19
- Phenylalanine, tyrosine and tryptophan biosynthesis: 28, 19
- Citrate cycle (TCA cycle): 23, 19
- Carbon fixation pathways in prokaryotes: 23, 32
- Alanine, aspartate and glutamate metabolism: 23, 19
- Valine, leucine and isoleucine biosynthesis: 23, 12
- Aminoacyl-tRNA biosynthesis: 22, 24
- Amino sugar and nucleotide sugar metabolism: 21, 19
- Carbon fixation in photosynthetic organisms: 20, 16
- Glyoxylate and dicarboxylate metabolism: 20, 22
- Fatty acid degradation: 19, 11
- Ubiquinone and other terpenoid-quinone biosynthesis: 19, 9
- Valine, leucine and isoleucine degradation: 18, 15
- Reactions with no subsystem: 18, 29
- Propanoate metabolism: 18, 16
- One carbon pool by folate: 18, 16
- Pantothenate and CoA biosynthesis: 17, 14
- Methane metabolism: 16, 18
- Pentose phosphate pathway: 15, 13
- Terpenoid backbone biosynthesis: 15, 10
- Lysine biosynthesis: 15, 14
- Fatty acid elongation: 14, 5
- Peptidoglycan biosynthesis: 14, 9
- Lipopolysaccharide biosynthesis: 14, 11
- Folate biosynthesis: 14, 10
- Butanoate metabolism: 12, 15
- Porphyrin and chlorophyll metabolism: 12, 11
- Carotenoid biosynthesis: 12, 3
- Fructose and mannose metabolism: 11, 9
- Glycerophospholipid metabolism: 11, 10
- Glutathione metabolism: 11, 8
- Histidine metabolism: 11, 14
- Biotin metabolism: 10, 6
- beta-Alanine metabolism: 9, 8
- Nicotinate and nicotinamide metabolism: 9, 9
- Riboflavin metabolism: 9, 5
- Biosynthesis of unsaturated fatty acids: 8, 7
- Vitamin B6 metabolism: 8, 4
- Tyrosine metabolism: 7, 8
- Thiamine metabolism: 7, 5
- Inositol phosphate metabolism: 6, 4
- Lysine degradation: 6, 8
- Tryptophan metabolism: 6, 6
- Nitrogen metabolism: 6, 8
- Selenocompound metabolism: 6, 5
- Naphthalene degradation: 6, 5
- Chloroalkane and chloroalkene degradation: 6, 8
- Starch and sucrose metabolism: 5, 6
- Sulfur metabolism: 5, 6
- D-Glutamine and D-glutamate metabolism: 5, 9
- C5-Branched dibasic acid metabolism: 5, 8
- Phenylalanine metabolism: 5, 3
- Polycyclic aromatic hydrocarbon degradation: 5, 2
- Pentose and glucuronate interconversions: 4, 6
- Taurine and hypotaurine metabolism: 4, 7
- Glycerolipid metabolism: 4, 7
- Lipoic acid metabolism: 4, 2
- Galactose metabolism: 3, 4
- Ascorbate and aldarate metabolism: 3, 4
- Glucosinolate biosynthesis: 3, 1
- D-Arginine and D-ornithine metabolism: 3, 1
- Streptomycin biosynthesis: 3, 4
- Benzoate degradation: 2, 2
- Novobiocin biosynthesis: 2, 3
- Isoquinoline alkaloid biosynthesis: 2, 2
- Tropane, piperidine and pyridine alkaloid biosynthesis: 2, 2
- Arachidonic acid metabolism: 2, 1
- Caprolactam degradation: 2, 1
- Retinol metabolism: 2, 4
- Synthesis and degradation of ketone bodies: 1, 1
- Cyanoamino acid metabolism: 1, 5
- Benzoxazinoid biosynthesis: 1, 1
- Polyketide sugar unit biosynthesis: 1, 1
- Biosynthesis of vancomycin group antibiotics: 1, 1
- D-Alanine metabolism: 1, 1
- Tetracycline biosynthesis: 1, 4
- Aflatoxin biosynthesis: 1, 4
- Dioxin degradation: 1, 1
- Chlorocyclohexane and chlorobenzene degradation: 1, 1
- Zeatin biosynthesis: 1, 1
- Biosynthesis of ansamycins: 1, 3
- Limonene and pinene degradation: 1, 3
- Bisphenol degradation: 1, 1
- Aminobenzoate degradation: 1, 1
- Toluene degradation: 1, 1

Biomass reaction BIOMASS_REACTION: glycine + L-tyrosine zwitterion + L-aspartate(1-) + L-lysinium(1+) + L-threonine zwitterion + L-isoleucine zwitterion + L-leucine zwitterion + L-valine zwitterion + L-argininium(1+) + L-asparagine zwitterion + glutamate(1-) + L-glutamine zwitterion + L-proline + L-histidine zwitterion + L-alanine zwitterion + L-serine + L-cysteine zwitterion + L-methionine zwitterion + L-phenylalanine + L-tryptophan zwitterion + AMP + GMP(3-) + CMP + UMP(2-) + dAMP + dGMP(2-) + dCMP(2-) + dTMP + glycogen + ATP => ADP + phosphate + biomass